A KEGG organism pathway
Organism: Trypanosoma brucei brucei (Eukaryotes > Protists > Euglenozoa > Kinetoplasts) (part 2 of 2)
Projected from a reference pathway through KEGG orthologs, so not all of it need apply to this organism.

[Further reactions]
  2-Phospho-D-glycerate <=> 3-Phospho-D-glycerate (R01518, EC 5.4.2.12). Catalysed by 2,3-bisphosphoglycerate-independent phosphoglycerate mutase: Tb10.6k15.2620.
  Ammonia <=> L-Glutamine. L-Glutamine + H2O <=> L-Glutamate + Ammonia (R00256, EC 6.3.5.5). Catalysed by carbamoyl-phosphate synthase: Tb927.5.3800.
  L-Proline <=> (S)-1-Pyrroline-5-carboxylate. L-Proline + NAD+ <=> (S)-1-Pyrroline-5-carboxylate + NADH + H+ (R01248, EC 1.5.1.2). Catalysed by pyrroline-5-carboxylate reductase: Tb927.7.2440.
  L-Proline <=> (S)-1-Pyrroline-5-carboxylate. L-Proline + NADP+ <=> (S)-1-Pyrroline-5-carboxylate + NADPH + H+ (R01251, EC 1.5.1.2). Catalysed by pyrroline-5-carboxylate reductase: Tb927.7.2440.
  L-Proline <=> (S)-1-Pyrroline-5-carboxylate. L-Proline + Quinone <=> (S)-1-Pyrroline-5-carboxylate + Hydroquinone (R01253, EC 1.5.5.2). Catalysed by proline dehydrogenase: Tb927.7.210.
  ATP + Glycerol <=> ADP + sn-Glycerol 3-phosphate (R00847, EC 2.7.1.30). Catalysed by glycerol kinase: Tb09.211.3540, Tb09.211.3550, Tb09.211.3560, Tb09.211.3570, Tb09.211.3590.
  Links 1-Acylglycerol and Glycerol. 1-Acylglycerol + H2O <=> Glycerol + Fatty acid (R01351, EC 3.1.1.23). Catalysed by acylglycerol lipase: Tb927.4.4360, Tb927.8.8020.
  Links D-Glyceraldehyde and D-Glycerate. D-Glyceraldehyde + NAD+ + H2O <=> D-Glycerate + NADH + H+ (R01752, EC 1.2.1.3). Catalysed by aldehyde dehydrogenase (NAD+): Tb927.6.3050.
  Links Triacylglycerol and 1,2-Diacyl-sn-glycerol. Triacylglycerol + H2O <=> 1,2-Diacyl-sn-glycerol + Fatty acid (R02250, EC 3.1.1.3). Catalysed by triacylglycerol lipase: TB927.1.2740.
  1,2-Diacyl-sn-glycerol <=> Phosphatidate. Phosphatidate + H2O <=> 1,2-Diacyl-sn-glycerol + Orthophosphate (R02239, EC 3.1.3.4). Catalysed by phospholipid phosphatase: Tb10.389.0020, Tb10.61.2970; phosphatidate phosphatase LPIN: Tb927.7.5450; diacylglycerol diphosphate phosphatase / phosphatidate phosphatase: Tb927.8.480.
  Phosphatidylserine <=> Phosphatidylethanolamine. Phosphatidylserine <=> Phosphatidylethanolamine + CO2 (R02055, EC 4.1.1.65). Catalysed by phosphatidylserine decarboxylase: Tb09.211.1610.
  Phosphatidate <=> CDP-diacylglycerol. CTP + Phosphatidate <=> Diphosphate + CDP-diacylglycerol (R01799, EC 2.7.7.41). Catalysed by phosphatidate cytidylyltransferase: Tb927.7.220.
  Links 1,2-Diacyl-sn-glycerol and Triacylglycerol. Phospholipid + 1,2-Diacyl-sn-glycerol <=> Lysophospholipid + Triacylglycerol (R05333, EC 2.3.1.158). Catalysed by phospholipid:diacylglycerol acyltransferase: Tb11.01.4790.
  Phosphatidylethanolamine <=> 1,2-Diacyl-sn-glycerol. Phosphatidylethanolamine + H2O <=> 1,2-Diacyl-sn-glycerol + Ethanolamine phosphate (R02052, EC 3.1.4.62). Catalysed by sphingomyelin synthase / ceramide phosphoethanolamine synthase / phosphatidylethanolamine phospholipase C: Tb09.211.1000, Tb09.211.1010, Tb09.211.1030.
  Phosphatidylethanolamine <=> 1,2-Diacyl-sn-glycerol. CDP-ethanolamine + 1,2-Diacyl-sn-glycerol <=> CMP + Phosphatidylethanolamine (R02057, EC 2.7.8.1). Catalysed by ethanolaminephosphotransferase: Tb10.6k15.1570.
  ADP <=> ATP. ATP + NDP <=> ADP + Nucleoside triphosphate (R00331, EC 2.7.4.6). Catalysed by nucleoside-diphosphate kinase: Tb09.211.2560, Tb11.01.7800, Tb927.4.1720.
  L-Ornithine <=> Putrescine. L-Ornithine <=> Putrescine + CO2 (R00670, EC 4.1.1.17). Catalysed by ornithine decarboxylase: Tb11.01.5300.
  S-Adenosylmethioninamine + Putrescine <=> Spermidine. S-Adenosylmethioninamine + Putrescine <=> 5'-Methylthioadenosine + Spermidine (R01920, EC 2.5.1.16). Catalysed by spermidine synthase: Tb09.v1.0380.
  sn-Glycerol 3-phosphate <=> Glycerone phosphate. sn-Glycerol 3-phosphate + NAD+ <=> Glycerone phosphate + NADH + H+ (R00842, EC 1.1.1.8). Catalysed by glycerol-3-phosphate dehydrogenase (NAD+): Tb927.8.3530.
  sn-Glycerol 3-phosphate <=> Glycerone phosphate. sn-Glycerol 3-phosphate + FAD <=> Glycerone phosphate + FADH2 (R00848, EC 1.1.5.3). Catalysed by glycerol-3-phosphate dehydrogenase: TB927.1.1130, Tb11.02.5280.
  sn-Glycerol 3-phosphate <=> 1-Acyl-sn-glycerol 3-phosphate. sn-Glycerol 3-phosphate + Acyl-CoA <=> 1-Acyl-sn-glycerol 3-phosphate + CoA (R00851, EC 2.3.1.15). Catalysed by glycerol-3-phosphate O-acyltransferase / dihydroxyacetone phosphate acyltransferase: Tb10.70.4400.
  D-Ribulose 5-phosphate <=> D-Xylulose 5-phosphate (R01529, EC 5.1.3.1). Catalysed by ribulose-phosphate 3-epimerase: Tb10.389.1530.
  3-Methoxy-4-hydroxy-5-polyprenylbenzoate <=> 2-Polyprenyl-6-methoxyphenol. 3-Methoxy-4-hydroxy-5-polyprenylbenzoate <=> 2-Polyprenyl-6-methoxyphenol + CO2 (R08772, EC 4.1.1.130). Catalysed by 4-hydroxy-3-methoxy-5-polyprenylbenzoate decarboxylase: Tb11.01.5180.
  2-Polyprenyl-6-methoxy-1,4-benzoquinone <=> 2-Polyprenyl-3-methyl-6-methoxy-1,4-benzoquinone. 2-Polyprenyl-6-methoxy-1,4-benzoquinone + S-Adenosyl-L-methionine <=> 2-Polyprenyl-3-methyl-6-methoxy-1,4-benzoquinone + S-Adenosyl-L-homocysteine (R08774). Catalysed by 2-methoxy-6-polyprenyl-1,4-benzoquinol methylase: Tb11.01.2280.
  2-Polyprenyl-3-methyl-6-methoxy-1,4-benzoquinone <=> 2-Polyprenyl-3-methyl-5-hydroxy-6-methoxy-1,4-benzoquinone. 2-Polyprenyl-3-methyl-6-methoxy-1,4-benzoquinone + Reduced acceptor + Oxygen <=> 2-Polyprenyl-3-methyl-5-hydroxy-6-methoxy-1,4-benzoquinone + Acceptor + H2O (R08775, EC 1.14.13.-). Catalysed by 3-demethoxyubiquinol 3-hydroxylase: Tb927.3.4890.
  D-Fructose 6-phosphate <=> D-Fructose 1,6-bisphosphate. ATP + D-Fructose 6-phosphate <=> ADP + D-Fructose 1,6-bisphosphate (R00756, EC 2.7.1.11). Catalysed by 6-phosphofructokinase 1: Tb927.3.3270.
  D-Fructose 1,6-bisphosphate <=> Glycerone phosphate + D-Glyceraldehyde 3-phosphate (R01068, EC 4.1.2.13). Catalysed by fructose-bisphosphate aldolase, class I: Tb10.70.1370.
  D-Glyceraldehyde 3-phosphate <=> Glycerone phosphate (R01015, EC 5.3.1.1). Catalysed by triosephosphate isomerase (TIM): Tb11.02.3210.
  D-Glyceraldehyde 3-phosphate <=> 3-Phospho-D-glyceroyl phosphate. D-Glyceraldehyde 3-phosphate + Orthophosphate + NAD+ <=> 3-Phospho-D-glyceroyl phosphate + NADH + H+ (R01061, EC 1.2.1.12). Catalysed by glyceraldehyde 3-phosphate dehydrogenase (phosphorylating): Tb09.211.1370, Tb10.6k15.3850, Tb927.6.4280, Tb927.6.4300.
  D-Glyceraldehyde 3-phosphate + D-Fructose 6-phosphate <=> D-Erythrose 4-phosphate + D-Xylulose 5-phosphate. D-Fructose 6-phosphate + D-Glyceraldehyde 3-phosphate <=> D-Erythrose 4-phosphate + D-Xylulose 5-phosphate (R01067, EC 2.2.1.1). Catalysed by transketolase: Tb927.8.6170.
  D-Glyceraldehyde 3-phosphate + Sedoheptulose 7-phosphate <=> D-Xylulose 5-phosphate + D-Ribose 5-phosphate. Sedoheptulose 7-phosphate + D-Glyceraldehyde 3-phosphate <=> D-Ribose 5-phosphate + D-Xylulose 5-phosphate (R01641, EC 2.2.1.1). Catalysed by transketolase: Tb927.8.6170.
  D-Ribose 5-phosphate <=> 5-Phospho-alpha-D-ribose 1-diphosphate. ATP + D-Ribose 5-phosphate <=> AMP + 5-Phospho-alpha-D-ribose 1-diphosphate (R01049, EC 2.7.6.1). Catalysed by ribose-phosphate pyrophosphokinase: Tb10.6k15.0970, Tb11.02.0530, Tb927.5.2960, Tb927.5.3170.
  D-Ribose 5-phosphate <=> D-Ribulose 5-phosphate (R01056, EC 5.3.1.6). Catalysed by ribose 5-phosphate isomerase B: Tb11.01.0700.
  D-Glyceraldehyde 3-phosphate + Sedoheptulose 7-phosphate <=> D-Erythrose 4-phosphate + D-Fructose 6-phosphate. Sedoheptulose 7-phosphate + D-Glyceraldehyde 3-phosphate <=> D-Erythrose 4-phosphate + D-Fructose 6-phosphate (R08575, EC 2.2.1.2). Catalysed by transaldolase: Tb927.8.5600.
  D-Fructose 6-phosphate <=> D-Fructose 1,6-bisphosphate. D-Fructose 1,6-bisphosphate + H2O <=> D-Fructose 6-phosphate + Orthophosphate (R00762, EC 3.1.3.11). Catalysed by fructose-1,6-bisphosphatase I: Tb09.211.0540.
  2-Oxoadipate <=> Glutaryl-CoA. 2-Oxoadipate + CoA + NAD+ <=> Glutaryl-CoA + CO2 + NADH + H+ (R01933, EC 1.2.1.-). Catalysed by dihydrolipoyl dehydrogenase: Tb11.01.8470, Tb927.3.4390, Tb927.4.5040, Tb927.8.7380; 2-oxoglutarate dehydrogenase E2 component (dihydrolipoamide succinyltransferase): Tb11.01.3550.
  S-Adenosyl-L-methionine <=> S-Adenosylmethioninamine. S-Adenosyl-L-methionine + H+ <=> S-Adenosylmethioninamine + CO2 (R00178, EC 4.1.1.50). Catalysed by S-adenosylmethionine decarboxylase: Tb927.6.4410, Tb927.6.4460, Tb927.6.4470.
  L-Arginine <=> Urea + L-Ornithine. L-Arginine + H2O <=> L-Ornithine + Urea (R00551, EC 3.5.3.1). Catalysed by arginase: Tb927.8.2020.
  Isocitrate <=> Oxalosuccinate. Isocitrate + NADP+ <=> Oxalosuccinate + NADPH + H+ (R01899, EC 1.1.1.42). Catalysed by isocitrate dehydrogenase: Tb11.03.0230, Tb927.8.3690.
  Oxalosuccinate <=> 2-Oxoglutarate. Oxalosuccinate <=> 2-Oxoglutarate + CO2 (R00268, EC 1.1.1.42). Catalysed by isocitrate dehydrogenase: Tb11.03.0230, Tb927.8.3690.
  (S)-Malate <=> Fumarate. (S)-Malate <=> Fumarate + H2O (R01082, EC 4.2.1.2). Catalysed by fumarate hydratase, class I: Tb11.02.2700, Tb927.3.4500.
  alpha-D-Glucose 6-phosphate <=> beta-D-Glucose 6-phosphate (R02739, EC 5.1.3.15, 5.3.1.9). Catalysed by glucose-6-phosphate 1-epimerase: Tb927.4.1360; glucose-6-phosphate isomerase: PGI (TB927.1.3830).
  beta-D-Glucose 6-phosphate <=> D-Glucono-1,5-lactone 6-phosphate. beta-D-Glucose 6-phosphate + NADP+ <=> D-Glucono-1,5-lactone 6-phosphate + NADPH + H+ (R02736, EC 1.1.1.363, 1.1.1.49). Catalysed by glucose-6-phosphate 1-dehydrogenase: Tb10.70.5200.
  D-Glucono-1,5-lactone 6-phosphate <=> 6-Phospho-D-gluconate. D-Glucono-1,5-lactone 6-phosphate + H2O <=> 6-Phospho-D-gluconate (R02035, EC 3.1.1.31). Catalysed by 6-phosphogluconolactonase: Tb11.02.4200.
  6-Phospho-D-gluconate <=> D-Ribulose 5-phosphate. 6-Phospho-D-gluconate + NADP+ <=> D-Ribulose 5-phosphate + CO2 + NADPH + H+ (R01528, EC 1.1.1.44). Catalysed by 6-phosphogluconate dehydrogenase: Tb09.211.3180.
  6-Phospho-D-gluconate <=> D-Ribulose 5-phosphate. 6-Phospho-D-gluconate + NAD+ <=> D-Ribulose 5-phosphate + CO2 + NADH + H+ (R10221, EC 1.1.1.343). Catalysed by 6-phosphogluconate dehydrogenase: Tb09.211.3180.
  beta-D-Glucose 6-phosphate <=> D-Glucono-1,5-lactone 6-phosphate. beta-D-Glucose 6-phosphate + NAD+ <=> D-Glucono-1,5-lactone 6-phosphate + NADH + H+ (R10907, EC 1.1.1.363). Catalysed by glucose-6-phosphate 1-dehydrogenase: Tb10.70.5200.
  alpha-D-Glucose 6-phosphate <=> beta-D-Fructose 6-phosphate (R02740, EC 5.3.1.9). Catalysed by glucose-6-phosphate isomerase: PGI.
  alpha-D-Glucose 6-phosphate <=> D-Fructose 6-phosphate (R13199, EC 5.3.1.9). Catalysed by glucose-6-phosphate isomerase: PGI.
  D-Glucose 6-phosphate <=> D-Glucose. ATP + D-Glucose <=> ADP + D-Glucose 6-phosphate (R00299, EC 2.7.1.1). Catalysed by hexokinase: Tb10.70.5800, Tb10.70.5820.
  D-Glucose 6-phosphate <=> D-Fructose 6-phosphate (R00771, EC 5.3.1.9). Catalysed by glucose-6-phosphate isomerase: PGI.
  D-Glucose 6-phosphate <=> 1D-myo-Inositol 3-phosphate (R07324, EC 5.5.1.4). Catalysed by myo-inositol-1-phosphate synthase: Tb10.6k15.3600.
  1D-myo-Inositol 3-phosphate <=> myo-Inositol. 1D-myo-Inositol 3-phosphate + H2O <=> myo-Inositol + Orthophosphate (R01187, EC 3.1.3.25). Catalysed by myo-inositol-1(or 4)-monophosphatase: Tb927.5.2690.
  Succinate <=> Succinyl-CoA. GTP + Succinate + CoA <=> GDP + Orthophosphate + Succinyl-CoA (R00432, EC 6.2.1.4). Catalysed by succinyl-CoA synthetase alpha subunit: Tb927.3.2230; succinyl-CoA synthetase beta subunit: Tb10.6k15.3250.
  Succinate <=> Succinyl-CoA. ITP + Succinate + CoA <=> IDP + Orthophosphate + Succinyl-CoA (R00727, EC 6.2.1.4). Catalysed by succinyl-CoA synthetase alpha subunit: Tb927.3.2230; succinyl-CoA synthetase beta subunit: Tb10.6k15.3250.
  Succinate <=> Fumarate. Quinone + Succinate <=> Hydroquinone + Fumarate (R02164, EC 1.3.5.1). Catalysed by succinate dehydrogenase (ubiquinone) flavoprotein subunit: Tb927.8.6580; succinate dehydrogenase (ubiquinone) iron-sulfur subunit: Tb09.160.4380.
  Aminofructose 6-phosphate <=> Iminoerythrose 4-phosphate. Aminofructose 6-phosphate + D-Ribose 5-phosphate <=> Iminoerythrose 4-phosphate + Sedoheptulose 7-phosphate (R06590, EC 2.2.1.1). Catalysed by transketolase: Tb927.8.6170.
  AMP <=> ADP. ATP + AMP <=> 2 ADP (R00127, EC 2.7.4.3). Catalysed by adenylate kinase: Tb09.211.0350, Tb10.70.1200, Tb10.70.5130, Tb10.70.5150, Tb10.70.7330, Tb927.2.5660, Tb927.5.3970; adenylate kinase: Tb927.6.3210.
  AMP <=> IMP. AMP + H2O <=> IMP + Ammonia (R00181, EC 3.5.4.6). Catalysed by AMP deaminase: Tb09.160.5250, Tb09.211.1320, Tb11.01.7390.
  IMP <=> Xanthosine 5'-phosphate. IMP + NAD+ + H2O <=> Xanthosine 5'-phosphate + NADH + H+ (R01130, EC 1.1.1.205). Catalysed by IMP dehydrogenase: Tb10.61.0150.
  Xanthosine 5'-phosphate <=> Xanthine. Xanthosine 5'-phosphate + Diphosphate <=> Xanthine + 5-Phospho-alpha-D-ribose 1-diphosphate (R02142, EC 2.4.2.8). Catalysed by hypoxanthine phosphoribosyltransferase: Tb10.70.6540, Tb10.70.6650.
  Xanthosine <=> Xanthine. Xanthosine + H2O <=> Xanthine + D-Ribose (R02143, EC 3.2.2.1). Catalysed by purine nucleosidase: Tb927.3.2960.
  L-Asparagine <=> L-Aspartate. ATP + L-Aspartate + Ammonia <=> AMP + Diphosphate + L-Asparagine (R00483, EC 6.3.1.1). Catalysed by aspartate--ammonia ligase: Tb927.7.1110.
  N-Acetylornithine <=> L-Ornithine. N-Acetylornithine + H2O <=> Acetate + L-Ornithine (R00669, EC 3.5.1.16). Catalysed by acetylornithine deacetylase: Tb927.8.1910.
  L-Leucine <=> 4-Methyl-2-oxopentanoate. L-Leucine + 2-Oxoglutarate <=> 4-Methyl-2-oxopentanoate + L-Glutamate (R01090, EC 2.6.1.42). Catalysed by branched-chain amino acid aminotransferase: Tb927.2.4590, Tb927.2.4610.
  beta-D-Glucose <=> beta-D-Glucose 6-phosphate. ATP + beta-D-Glucose <=> ADP + beta-D-Glucose 6-phosphate (R01600, EC 2.7.1.1). Catalysed by hexokinase: Tb10.70.5800, Tb10.70.5820.
  alpha-D-Glucose <=> alpha-D-Glucose 6-phosphate. ATP + alpha-D-Glucose <=> ADP + alpha-D-Glucose 6-phosphate (R01786, EC 2.7.1.1). Catalysed by hexokinase: Tb10.70.5800, Tb10.70.5820.
  (S)-3-Hydroxybutanoyl-CoA <=> Acetoacetyl-CoA. (S)-3-Hydroxybutanoyl-CoA + NAD+ <=> Acetoacetyl-CoA + NADH + H+ (R01975, EC 1.1.1.35). Catalysed by 3-hydroxyacyl-CoA dehydrogenase: Tb927.2.4130.
  Long-chain acyl-CoA <=> Long-chain alcohol. Long-chain acyl-CoA + 2 NADPH + 2 H+ <=> Long-chain alcohol + 2 NADP+ + CoA (R10104, EC 1.2.1.84). Catalysed by alcohol-forming fatty acyl-CoA reductase: Tb927.8.6640.
  (S)-3-Hydroxybutanoyl-CoA <=> Crotonoyl-CoA. (S)-3-Hydroxybutanoyl-CoA <=> Crotonoyl-CoA + H2O (R03026, EC 4.2.1.17). Catalysed by enoyl-CoA hydratase: Tb927.3.4850.
  Links (S)-2-Methylbutanoyl-CoA and CoA. (S)-2-Methylbutanoyl-CoA + Enzyme N6-(dihydrolipoyl)lysine <=> CoA + [Dihydrolipoyllysine-residue (2-methylpropanoyl)transferase] S-(2-methylbutanoyl)dihydrolipoyllysine (R03174, EC 2.3.1.168). Catalysed by 2-oxoisovalerate dehydrogenase E2 component (dihydrolipoyl transacylase): Tb927.5.4330.
  1-(5'-Phosphoribosyl)-5-amino-4-(N-succinocarboxamide)-imidazole <=> 1-(5'-Phosphoribosyl)-5-amino-4-imidazolecarboxamide. 1-(5'-Phosphoribosyl)-5-amino-4-(N-succinocarboxamide)-imidazole <=> Fumarate + 1-(5'-Phosphoribosyl)-5-amino-4-imidazolecarboxamide (R04559, EC 4.3.2.2). Catalysed by adenylosuccinate lyase: Tb09.160.5560.
  (2S,3S)-3-Hydroxy-2-methylbutanoyl-CoA <=> 2-Methylacetoacetyl-CoA. (2S,3S)-3-Hydroxy-2-methylbutanoyl-CoA + NAD+ <=> 2-Methylacetoacetyl-CoA + NADH + H+ (R04203, EC 1.1.1.35). Catalysed by 3-hydroxyacyl-CoA dehydrogenase: Tb927.2.4130.
  (2S,3S)-3-Hydroxy-2-methylbutanoyl-CoA <=> 2-Methylbut-2-enoyl-CoA. (2S,3S)-3-Hydroxy-2-methylbutanoyl-CoA <=> 2-Methylbut-2-enoyl-CoA + H2O (R04204, EC 4.2.1.17). Catalysed by enoyl-CoA hydratase: Tb927.3.4850.
  Lathosterol <=> 7-Dehydrocholesterol. Lathosterol + 2 Ferrocytochrome b5 + Oxygen + 2 H+ <=> 7-Dehydrocholesterol + 2 Ferricytochrome b5 + 2 H2O (R07215, EC 1.14.19.20). Catalysed by Delta7-sterol 5-desaturase: Tb927.8.3240.
  Very-long-chain (3R)-3-hydroxyacyl-CoA <=> Very-long-chain 3-oxoacyl-CoA. Very-long-chain (3R)-3-hydroxyacyl-CoA + NADP+ <=> Very-long-chain 3-oxoacyl-CoA + NADPH + H+ (R10826, EC 1.1.1.330). Catalysed by 17beta-estradiol 17-dehydrogenase / very-long-chain 3-oxoacyl-CoA reductase: Tb927.5.1210.
  Very-long-chain (3R)-3-hydroxyacyl-CoA <=> Very-long-chain trans-2,3-dehydroacyl-CoA. Very-long-chain (3R)-3-hydroxyacyl-CoA <=> Very-long-chain trans-2,3-dehydroacyl-CoA + H2O (R10827, EC 4.2.1.134). Catalysed by very-long-chain (3R)-3-hydroxyacyl-CoA dehydratase: Tb10.406.0290.
  Very-long-chain trans-2,3-dehydroacyl-CoA <=> Very-long-chain acyl-CoA. Very-long-chain acyl-CoA + NADP+ <=> Very-long-chain trans-2,3-dehydroacyl-CoA + NADPH + H+ (R10828, EC 1.3.1.93). Catalysed by very-long-chain enoyl-CoA reductase: Tb927.3.1840.
  UDP-glucose <=> D-Glucose 1-phosphate. UTP + D-Glucose 1-phosphate <=> Diphosphate + UDP-glucose (R00289, EC 2.7.7.9). Catalysed by UTP--glucose-1-phosphate uridylyltransferase: Tb10.389.0330.
  D-Fructose <=> D-Fructose 6-phosphate. ATP + D-Fructose <=> ADP + D-Fructose 6-phosphate (R00760, EC 2.7.1.1). Catalysed by hexokinase: Tb10.70.5800, Tb10.70.5820.
  (S)-3-Methyl-2-oxopentanoic acid + Enzyme N6-(lipoyl)lysine <=> [Dihydrolipoyllysine-residue (2-methylpropanoyl)transferase] S-(2-methylbutanoyl)dihydrolipoyllysine + CO2 (R04225, EC 1.2.4.4). Catalysed by 2-oxoisovalerate dehydrogenase E1 component subunit alpha: Tb10.70.7550; 2-oxoisovalerate dehydrogenase E1 component subunit beta: Tb10.70.2900.
  Episterol + 2 Ferrocytochrome b5 + Oxygen + 2 H+ <=> 5,7,24(28)-Ergostatrienol + 2 Ferricytochrome b5 + 2 H2O (R07505). Catalysed by Delta7-sterol 5-desaturase: Tb927.8.3240.
  Enzyme N6-(dihydrolipoyl)lysine + NAD+ <=> Enzyme N6-(lipoyl)lysine + NADH + H+ (R07618, EC 1.8.1.4). Catalysed by dihydrolipoyl dehydrogenase: Tb11.01.8470, Tb927.3.4390, Tb927.4.5040, Tb927.8.7380.

[Other genes on the map]
  Tb11.02.4150: pyruvate phosphate dikinase [K01006; EC 2.7.9.1]

Name of this pathway: Biosynthesis of secondary metabolites - Trypanosoma brucei brucei
KEGG pathway tbr01110

[Related pathways]
  Glycolysis / Gluconeogenesis; Citrate cycle (TCA cycle); Pentose phosphate pathway; Ascorbate and aldarate metabolism; Steroid biosynthesis; Ubiquinone and other terpenoid-quinone biosynthesis; Arginine biosynthesis; Purine metabolism; Alanine, aspartate and glutamate metabolism; Glycine, serine and threonine metabolism; Cysteine and methionine metabolism; Valine, leucine and isoleucine degradation; Valine, leucine and isoleucine biosynthesis; Histidine metabolism; Tryptophan metabolism; Phenylalanine, tyrosine and tryptophan biosynthesis; Phosphonate and phosphinate metabolism; Starch and sucrose metabolism; Glycerophospholipid metabolism; alpha-Linolenic acid metabolism; Glyoxylate and dicarboxylate metabolism; Butanoate metabolism; Riboflavin metabolism; Pantothenate and CoA biosynthesis; Porphyrin metabolism; Terpenoid backbone biosynthesis
